One subsystem of Latilactobacillus_curvatus_ELA214388_testmultiplegenomes (TheMEMOLab/SalmonMicrobialGenomeAtlas_SMGA), a genome-scale metabolic model of Latilactobacillus curvatus: 5 reactions and 5 genes.
The model file names no subsystems; reactions are grouped by the subsystem or pathway that their identifiers have in BiGG, VMH, KEGG or MetaCyc, so a group may be only a fragment of its pathway.

reaction | equation | compartment | EC | gene rule | PMID
sn Glycero 3 phosphocholine glycerophosphohydrolase | H2O + Sn-Glycero-3-phosphocholine → H+ + Glycerol 3-phosphate + Choline | cytosol | 3.1.4.2, 3.1.4.46 | Latilactobacillus_curvatus_ELA214388__testmultiplegenomes.RAST.CDS.1125 or Latilactobacillus_curvatus_ELA214388__testmultiplegenomes.RAST.CDS.1444 or Latilactobacillus_curvatus_ELA214388__testmultiplegenomes.RAST.CDS.1273 | -
sn Glycerol 3 phosphate NAD plus 2 oxidoreductase | Nicotinamide adenine dinucleotide + Glycerol 3-phosphate ⇌ H+ + Nicotinamide adenine dinucleotide - reduced + Dihydroxyacetone phosphate | cytosol | 1.1.1.8, 1.1.1.94 | Latilactobacillus_curvatus_ELA214388__testmultiplegenomes.RAST.CDS.1179 | -
sn Glycerol 3 phosphate NADP plus 2 oxidoreductase | Nicotinamide adenine dinucleotide phosphate + Glycerol 3-phosphate ⇌ H+ + Nicotinamide adenine dinucleotide phosphate - reduced + Dihydroxyacetone phosphate | cytosol | 1.1.1.94 | Latilactobacillus_curvatus_ELA214388__testmultiplegenomes.RAST.CDS.1179 | -
sn Glycerol 3 phosphate acceptor 2 oxidoreductase | H+ + Flavin adenine dinucleotide oxidized + Glycerol 3-phosphate ⇌ Dihydroxyacetone phosphate + Flavin adenine dinucleotide reduced | cytosol | 1.1.5.3, 1.1.99.5 | Latilactobacillus_curvatus_ELA214388__testmultiplegenomes.RAST.CDS.1009 | -
sn Glycero 3 phosphoethanolamine glycerophosphohydrolase | H2O + Sn-Glycero-3-phosphoethanolamine → H+ + Glycerol 3-phosphate + Ethanolamine | cytosol | 3.1.4.2, 3.1.4.46 | Latilactobacillus_curvatus_ELA214388__testmultiplegenomes.RAST.CDS.1273 or Latilactobacillus_curvatus_ELA214388__testmultiplegenomes.RAST.CDS.1125 or Latilactobacillus_curvatus_ELA214388__testmultiplegenomes.RAST.CDS.1444 | -

Subsystem: Glycerophospholipid metabolism